One subsystem of AGORA2 Burkholderia cenocepacia PC184, a genome-scale metabolic model of Burkholderia cenocepacia PC184, version 2.01: 11 reactions and 26 genes.

1. L-Arabinose:NAD+ 1-oxidoreductase, EC 1.1.1.46
   L-arabinose + NAD+ ⇌ L-Arabinono-1,4-lactone + H+ + NADH  (cytosol)
   Genes: BCPG_RS24155 or BCPG_RS24155

2. L-Arabinono-1,4-lactone lactonohydrolase, EC 3.1.1.15
   L-Arabinono-1,4-lactone + H2O ⇌ L-Arabinonate + H+  (cytosol)
   Genes: BCPG_RS24175

3. L-Arabinonate hydro-lyase, EC 4.2.1.25
   L-Arabinonate ⇌ 2-Dehydro-3-deoxy-L-pentonate + H2O  (cytosol)
   Genes: BCPG_RS24145

4. 2-Dehydro-3-deoxy-L-arabinonate hydro-lyase, EC 4.2.1.43
   2-Dehydro-3-deoxy-L-pentonate → 2,5-Dioxopentanoate + H2O  (cytosol)
   Genes: (BCPG_RS24150 or BCPG_RS29705 or BCPG_RS23105) or (BCPG_RS19010 or BCPG_RS19015 or WP_006476720.1 or WP_034174230.1 or WP_006479324.1 or BCPG_RS04760 or BCPG_RS04745 or BCPG_RS04740)

5. galactarate dehydratase, EC 4.2.1.42
   D-Galactarate → 5-Dehydro-4-deoxy-D-glucarate + H2O  (cytosol)
   Genes: BCPG_RS25510 or (WP_034175475.1 or BCPG_RS29630 or BCPG_RS04805 or WP_006476731.1)

6. 5-Dehydro-4-deoxy-D-glucarate hydro-lyase (decarboxylating), irreversible
   5-Dehydro-4-deoxy-D-glucarate + H+ → 2,5-Dioxopentanoate + CO2 + H2O  (cytosol)
   Genes: BCPG_RS25500 or WP_006480481.1

7. 5-dehydro-4-deoxyglucarate aldolase, EC 4.1.2.20
   5-Dehydro-4-deoxy-D-glucarate → 2-Hydroxy-3-oxopropanoate + Pyruvate  (cytosol)
   Genes: WP_006477473.1 or BCPG_RS08885

8. 2-dehydro-3-deoxyglucarate aldolase (EC 4.1.2.20)
   2-Hydroxy-3-oxopropanoate + Pyruvate ⇌ 2-Dehydro-3-deoxy-D-glucarate  (cytosol)
   Genes: WP_006477473.1 or BCPG_RS08885

9. glucarate dehydratase, EC 4.2.1.40
   D-glucarate(2-) → 5-Dehydro-4-deoxy-D-glucarate + H2O  (cytosol)
   Genes: WP_012328343.1

10. D-glucarate hydro-lyase, EC 4.2.1.40
   D-glucarate(2-) → 2-Dehydro-3-deoxy-D-glucarate + H2O  (cytosol)
   Genes: WP_012328343.1

11. L-Gulono-1,4-lactone lactonohydrolase
   L-gulono-1,4-lactone + H2O ⇌ L-gulonate + H+  (cytosol)
   Genes: WP_006479306.1 or WP_006476409.1

Subsystem: Ascorbate and aldarate metabolism